One subsystem of HB (cumbof/muODE), a genome-scale metabolic model of an organism or community that the file does not name: 3 reactions and 2 genes.

1. Formate:tetrahydrofolate ligase (ADP-forming), EC 6.3.4.3
   ATP + Formate + Tetrahydrofolate -> Phosphate + ADP + 10-Formyltetrahydrofolate  (cytosol)
   Genes: DS996847_1_9

2. 5,10-Methenyltetrahydrofolate 5-hydrolase(decyclizing), EC 3.5.4.9
   H2O + 5-10-Methenyltetrahydrofolate <-> H+ + 10-Formyltetrahydrofolate  (cytosol)
   Genes: DS996841_1_230

3. 5,10-methylenetetrahydrofolate:NADP+ oxidoreductase, EC 1.5.1.5
   NADP + 5-10-Methylenetetrahydrofolate <-> NADPH + 5-10-Methenyltetrahydrofolate  (cytosol)
   Genes: DS996841_1_230

Subsystem: reductive acetyl coenzyme A pathway I (homoacetogenic bacteria)